Transport reactions in Homo sapiens (part 10 of 21)
Subsystem of blankName (saracardoso/Metabolic_Models), a genome-scale metabolic model of Homo sapiens. It holds 4034 reactions and 586 genes.

1499. MAR00371
   (9Z,12Z,15Z,18Z,21Z)-TPA [cytosol] + ATP [cytosol] + H2O [cytosol] => (9Z,12Z,15Z,18Z,21Z)-TPA [extracellular] + ADP [cytosol] + H+ [cytosol] + Pi [cytosol]
   Genes: ABCA1 Closed in the default model.

1500. MAR00388
   10,13,16,19-docosatetraenoic acid [extracellular] => 10,13,16,19-docosatetraenoic acid [cytosol]
   Genes: SLC27A6 or FABP3 or SLC27A1 or CD36 or SLC27A3 or FABP2 or FABP1 or FABP7 or FABP5 or SLC27A4 or FABP6 or FABP4 or FABP12 or FABP9

1501. MAR00391
   10,13,16,19-docosatetraenoic acid [cytosol] + ATP [cytosol] + H2O [cytosol] => 10,13,16,19-docosatetraenoic acid [extracellular] + ADP [cytosol] + H+ [cytosol] + Pi [cytosol]
   Genes: ABCA1 Closed in the default model.

1502. MAR00436
   10,13,16-docosatriynoic acid [extracellular] => 10,13,16-docosatriynoic acid [cytosol]
   Genes: SLC27A6 or FABP3 or SLC27A1 or CD36 or SLC27A3 or FABP2 or FABP1 or FABP7 or FABP5 or SLC27A4 or FABP6 or FABP4 or FABP12 or FABP9

1503. MAR00439
   10,13,16-docosatriynoic acid [cytosol] + ATP [cytosol] + H2O [cytosol] => 10,13,16-docosatriynoic acid [extracellular] + ADP [cytosol] + H+ [cytosol] + Pi [cytosol]
   Genes: ABCA1 Closed in the default model.

1504. MAR00392
   12,15,18,21-tetracosatetraenoic acid [extracellular] => 12,15,18,21-tetracosatetraenoic acid [cytosol]
   Genes: SLC27A6 or FABP3 or SLC27A1 or CD36 or SLC27A3 or FABP2 or FABP1 or FABP7 or FABP5 or SLC27A4 or FABP6 or FABP4 or FABP12 or FABP9 Closed in the default model.

1505. MAR00395
   12,15,18,21-tetracosatetraenoic acid [cytosol] + ATP [cytosol] + H2O [cytosol] => 12,15,18,21-tetracosatetraenoic acid [extracellular] + ADP [cytosol] + H+ [cytosol] + Pi [cytosol]
   Genes: ABCA1

1506. MAR00384
   13,16,19-docosatrienoic acid [extracellular] => 13,16,19-docosatrienoic acid [cytosol]
   Genes: SLC27A6 or FABP3 or SLC27A1 or CD36 or SLC27A3 or FABP2 or FABP1 or FABP7 or FABP5 or SLC27A4 or FABP6 or FABP4 or FABP12 or FABP9

1507. MAR00387
   13,16,19-docosatrienoic acid [cytosol] + ATP [cytosol] + H2O [cytosol] => 13,16,19-docosatrienoic acid [extracellular] + ADP [cytosol] + H+ [cytosol] + Pi [cytosol]
   Genes: ABCA1 Closed in the default model.

1508. MAR00232
   7-palmitoleic acid [extracellular] => 7-palmitoleic acid [cytosol]
   Genes: SLC27A6 or FABP3 or SLC27A1 or CD36 or SLC27A3 or FABP2 or FABP1 or FABP7 or FABP5 or SLC27A4 or FABP6 or FABP4 or FABP12 or FABP9 Closed in the default model.

1509. MAR00235
   7-palmitoleic acid [cytosol] + ATP [cytosol] + H2O [cytosol] => 7-palmitoleic acid [extracellular] + ADP [cytosol] + H+ [cytosol] + Pi [cytosol]
   Genes: ABCA1 Closed in the default model.

1510. MAR00300
   8,11-eicosadienoic acid [extracellular] => 8,11-eicosadienoic acid [cytosol]
   Genes: SLC27A6 or FABP3 or SLC27A1 or CD36 or SLC27A3 or FABP2 or FABP1 or FABP7 or FABP5 or SLC27A4 or FABP6 or FABP4 or FABP12 or FABP9

1511. MAR00303
   8,11-eicosadienoic acid [cytosol] + ATP [cytosol] + H2O [cytosol] => 8,11-eicosadienoic acid [extracellular] + ADP [cytosol] + H+ [cytosol] + Pi [cytosol]
   Genes: ABCA1 Closed in the default model.

1512. MAR00296
   9-eicosenoic acid [extracellular] => 9-eicosenoic acid [cytosol]
   Genes: SLC27A6 or FABP3 or SLC27A1 or CD36 or SLC27A3 or FABP2 or FABP1 or FABP7 or FABP5 or SLC27A4 or FABP6 or FABP4 or FABP12 or FABP9

1513. MAR00299
   9-eicosenoic acid [cytosol] + ATP [cytosol] + H2O [cytosol] => 9-eicosenoic acid [extracellular] + ADP [cytosol] + H+ [cytosol] + Pi [cytosol]
   Genes: ABCA1 Closed in the default model.

1514. MAR00244
   9-heptadecylenic acid [extracellular] => 9-heptadecylenic acid [cytosol]
   Genes: SLC27A6 or FABP3 or SLC27A1 or CD36 or SLC27A3 or FABP2 or FABP1 or FABP7 or FABP5 or SLC27A4 or FABP6 or FABP4 or FABP12 or FABP9

1515. MAR00247
   9-heptadecylenic acid [cytosol] + ATP [cytosol] + H2O [cytosol] => 9-heptadecylenic acid [extracellular] + ADP [cytosol] + H+ [cytosol] + Pi [cytosol]
   Genes: ABCA1 Closed in the default model.

1516. MAR00412
   adrenic acid [extracellular] => adrenic acid [cytosol]
   Genes: SLC27A6 or FABP3 or SLC27A1 or CD36 or SLC27A3 or FABP2 or FABP1 or FABP7 or FABP5 or SLC27A4 or FABP6 or FABP4 or FABP12 or FABP9

1517. MAR00415
   adrenic acid [cytosol] + ATP [cytosol] + H2O [cytosol] => ADP [cytosol] + adrenic acid [extracellular] + H+ [cytosol] + Pi [cytosol]
   Genes: ABCA1 Closed in the default model.

1518. MAR08944, EC 6.2.1.-
   adrenic acid [extracellular] + Na+ [extracellular] => adrenic acid [cytosol] + Na+ [cytosol]
   Genes: SLC27A6 or SLC27A1 or SLC27A3 or SLC27A4 Closed in the default model.

1519. MAR00312
   behenic acid [extracellular] => behenic acid [cytosol]
   Genes: SLC27A6 or FABP3 or SLC27A1 or CD36 or SLC27A3 or FABP2 or FABP1 or FABP7 or FABP5 or SLC27A4 or FABP6 or FABP4 or FABP12 or FABP9

1520. MAR00317
   ATP [cytosol] + behenic acid [cytosol] + H2O [cytosol] => ADP [cytosol] + behenic acid [extracellular] + H+ [cytosol] + Pi [cytosol]
   Genes: ABCA1 Closed in the default model.

1521. MAR00340
   cerotic acid [extracellular] => cerotic acid [cytosol]
   Genes: SLC27A6 or FABP3 or SLC27A1 or CD36 or SLC27A3 or FABP2 or FABP1 or FABP7 or FABP5 or SLC27A4 or FABP6 or FABP4 or FABP12 or FABP9

1522. MAR00343
   ATP [cytosol] + cerotic acid [cytosol] + H2O [cytosol] => ADP [cytosol] + cerotic acid [extracellular] + H+ [cytosol] + Pi [cytosol]
   Genes: ABCA1 Closed in the default model.

1523. MAR00322
   cis-cetoleic acid [extracellular] => cis-cetoleic acid [cytosol]
   Genes: SLC27A6 or FABP3 or SLC27A1 or CD36 or SLC27A3 or FABP2 or FABP1 or FABP7 or FABP5 or SLC27A4 or FABP6 or FABP4 or FABP12 or FABP9

1524. MAR00325
   ATP [cytosol] + cis-cetoleic acid [cytosol] + H2O [cytosol] => ADP [cytosol] + cis-cetoleic acid [extracellular] + H+ [cytosol] + Pi [cytosol]
   Genes: ABCA1 Closed in the default model.

1525. MAR00318
   cis-erucic acid [extracellular] => cis-erucic acid [cytosol]
   Genes: SLC27A6 or FABP3 or SLC27A1 or CD36 or SLC27A3 or FABP2 or FABP1 or FABP7 or FABP5 or SLC27A4 or FABP6 or FABP4 or FABP12 or FABP9

1526. MAR00321
   ATP [cytosol] + cis-erucic acid [cytosol] + H2O [cytosol] => ADP [cytosol] + cis-erucic acid [extracellular] + H+ [cytosol] + Pi [cytosol]
   Genes: ABCA1 Closed in the default model.

1527. MAR00292
   cis-gondoic acid [extracellular] => cis-gondoic acid [cytosol]
   Genes: SLC27A6 or FABP3 or SLC27A1 or CD36 or SLC27A3 or FABP2 or FABP1 or FABP7 or FABP5 or SLC27A4 or FABP6 or FABP4 or FABP12 or FABP9

1528. MAR00295
   ATP [cytosol] + cis-gondoic acid [cytosol] + H2O [cytosol] => ADP [cytosol] + cis-gondoic acid [extracellular] + H+ [cytosol] + Pi [cytosol]
   Genes: ABCA1 Closed in the default model.

1529. Transport of 11-Cis-Eicosenoate, Active
   ATP [cytosol] + cis-gondoic acid [extracellular] + H2O [cytosol] => ADP [cytosol] + cis-gondoic acid [cytosol] + H+ [cytosol] + Pi [cytosol]
   Genes: SLC27A5 or SLC27A6 or SLC27A1 or SLC27A2 or SLC27A3 or SLC27A4
   Evidence: PMID 16868315, 17901542, 16357361, 17495600 Closed in the default model.

1530. MAR00258
   cis-vaccenic acid [extracellular] => cis-vaccenic acid [cytosol]
   Genes: SLC27A6 or FABP3 or SLC27A1 or CD36 or SLC27A3 or FABP2 or FABP1 or FABP7 or FABP5 or SLC27A4 or FABP6 or FABP4 or FABP12 or FABP9 Closed in the default model.

1531. MAR00261
   ATP [cytosol] + cis-vaccenic acid [cytosol] + H2O [cytosol] => ADP [cytosol] + cis-vaccenic acid [extracellular] + H+ [cytosol] + Pi [cytosol]
   Genes: ABCA1

1532. MAR00376
   DHA [extracellular] => DHA [cytosol]
   Genes: SLC27A6 or FABP3 or SLC27A1 or CD36 or SLC27A3 or FABP2 or FABP1 or FABP7 or FABP5 or SLC27A4 or FABP6 or FABP4 or FABP12 or FABP9 Closed in the default model.

1533. MAR00379
   ATP [cytosol] + DHA [cytosol] + H2O [cytosol] => ADP [cytosol] + DHA [extracellular] + H+ [cytosol] + Pi [cytosol]
   Genes: ABCA1

1534. MAR08945, EC 6.2.1.-
   DHA [extracellular] + Na+ [extracellular] => DHA [cytosol] + Na+ [cytosol]
   Genes: SLC27A6 or SLC27A1 or SLC27A3 or SLC27A4 Closed in the default model.

1535. MAR00364
   DPA [extracellular] => DPA [cytosol]
   Genes: SLC27A6 or FABP3 or SLC27A1 or CD36 or SLC27A3 or FABP2 or FABP1 or FABP7 or FABP5 or SLC27A4 or FABP6 or FABP4 or FABP12 or FABP9

1536. MAR00367
   ATP [cytosol] + DPA [cytosol] + H2O [cytosol] => ADP [cytosol] + DPA [extracellular] + H+ [cytosol] + Pi [cytosol]
   Genes: ABCA1 Closed in the default model.

1537. MAR00282
   eicosanoate [extracellular] => eicosanoate [cytosol]
   Genes: SLC27A6 or FABP3 or SLC27A1 or CD36 or SLC27A3 or FABP2 or FABP1 or FABP7 or FABP5 or SLC27A4 or FABP6 or FABP4 or FABP12 or FABP9 Closed in the default model.

1538. MAR00287
   ATP [cytosol] + eicosanoate [cytosol] + H2O [cytosol] => ADP [cytosol] + eicosanoate [extracellular] + H+ [cytosol] + Pi [cytosol]
   Genes: ABCA1 Closed in the default model.

1539. MAR08942, EC 6.2.1.-
   eicosanoate [extracellular] + Na+ [extracellular] => eicosanoate [cytosol] + Na+ [cytosol]
   Genes: SLC27A6 or SLC27A1 or SLC27A3 or SLC27A4 Closed in the default model.

1540. Uptake of Arachidate
   ATP [cytosol] + CoA [cytosol] + eicosanoate [extracellular] => AMP [cytosol] + eicosanoyl-CoA [cytosol] + PPi [cytosol]
   Evidence: PMID 10518211, 20086080, 12856180, 26635907

1541. Fatty Acid Intracellular Transport
   eicosanoyl-CoA [cytosol] <=> eicosanoyl-CoA [peroxisome]

1542. MAR00266
   elaidate [extracellular] => elaidate [cytosol]
   Genes: SLC27A6 or FABP3 or SLC27A1 or CD36 or SLC27A3 or FABP2 or FABP1 or FABP7 or FABP5 or SLC27A4 or FABP6 or FABP4 or FABP12 or FABP9
   Evidence: PMID 12856180, 12883891, 11023036, 1554704, 18021224, 4553030, 793184, 8725559, 8781017, 12739169 Closed in the default model.

1543. MAR00269
   ATP [cytosol] + elaidate [cytosol] + H2O [cytosol] => ADP [cytosol] + elaidate [extracellular] + H+ [cytosol] + Pi [cytosol]
   Genes: ABCA1
   Evidence: PMID 16858612

1544. MAR00360
   EPA [extracellular] => EPA [cytosol]
   Genes: SLC27A6 or FABP3 or SLC27A1 or CD36 or SLC27A3 or FABP2 or FABP1 or FABP7 or FABP5 or SLC27A4 or FABP6 or FABP4 or FABP12 or FABP9

1545. MAR00363
   ATP [cytosol] + EPA [cytosol] + H2O [cytosol] => ADP [cytosol] + EPA [extracellular] + H+ [cytosol] + Pi [cytosol]
   Genes: ABCA1 Closed in the default model.

1546. MAR02575
   EPA [cytosol] <=> EPA [peroxisome]

1547. MAR02564
   EPA [cytosol] <=> EPA [nucleus]

1548. MAR02585, EC 1.14.99.1
   EPA + H+ + NADPH + O2 => (18R)-HEPE + H2O + NADP+  (cytosol)
   Genes: PTGS2 or PTGS1

1549. Transport (ATP-Dependent) into Extracellular Space, EC 3.6.3.44
   (18R)-HEPE [cytosol] + ATP [cytosol] + H2O [cytosol] => ADP [cytosol] + H+ [cytosol] + Pi [cytosol] + (18R)-HEPE [extracellular]
   Genes: ABCC1 or ABCC4
   Evidence: PMID 18353444, 23945567

1550. MAR02569
   EPA [cytosol] <=> EPA [endoplasmic reticulum]

1551. MAR00308
   henicosanoic acid [extracellular] => henicosanoic acid [cytosol]
   Genes: SLC27A6 or FABP3 or SLC27A1 or CD36 or SLC27A3 or FABP2 or FABP1 or FABP7 or FABP5 or SLC27A4 or FABP6 or FABP4 or FABP12 or FABP9

1552. MAR00311
   ATP [cytosol] + H2O [cytosol] + henicosanoic acid [cytosol] => ADP [cytosol] + H+ [cytosol] + henicosanoic acid [extracellular] + Pi [cytosol]
   Genes: ABCA1 Closed in the default model.

1553. MAR00187
   lauric acid [extracellular] => lauric acid [cytosol]
   Genes: SLC27A6 or FABP3 or SLC27A1 or CD36 or SLC27A3 or FABP2 or FABP1 or FABP7 or FABP5 or SLC27A4 or FABP6 or FABP4 or FABP12 or FABP9
   Evidence: PMID 12856180, 12883891, 11023036, 1554704, 18021224, 4553030, 793184, 8725559, 8781017, 12739169 Closed in the default model.

1554. MAR00190
   ATP [cytosol] + H2O [cytosol] + lauric acid [cytosol] => ADP [cytosol] + H+ [cytosol] + lauric acid [extracellular] + Pi [cytosol]
   Genes: CA12 or CA2 or CA9 or CA14 or CA6 or CA1 or NAE1 or CA3 or ABCA1 or AP1G1 or CA4 or CA7 or CA5B or CA5A or CA8 or CA13
   Evidence: PMID 16858612

1555. MAR00330
   lignocerate [extracellular] => lignocerate [cytosol]
   Genes: SLC27A6 or FABP3 or SLC27A1 or CD36 or SLC27A3 or FABP2 or FABP1 or FABP7 or FABP5 or SLC27A4 or FABP6 or FABP4 or FABP12 or FABP9
   Evidence: PMID 12856180, 12883891, 11023036, 1554704, 18021224, 4553030, 793184, 8725559, 8781017, 12739169 Closed in the default model.

1556. MAR00335
   ATP [cytosol] + H2O [cytosol] + lignocerate [cytosol] => ADP [cytosol] + H+ [cytosol] + lignocerate [extracellular] + Pi [cytosol]
   Genes: ABCA1
   Evidence: PMID 16858612 Closed in the default model.

1557. MAR08946, EC 6.2.1.-
   lignocerate [extracellular] + Na+ [extracellular] => lignocerate [cytosol] + Na+ [cytosol]
   Genes: SLC27A6 or SLC27A1 or SLC27A3 or SLC27A4 Closed in the default model.

1558. Lignocerate Transport by FATP
   ATP [cytosol] + CoA [cytosol] + lignocerate [extracellular] => AMP [cytosol] + PPi [cytosol] + tetracosanoyl-CoA [cytosol]
   Genes: SLC27A1 or SLC27A2

1559. MAR03019
   tetracosanoyl-CoA [cytosol] <=> tetracosanoyl-CoA [peroxisome]
   Genes: ABCD1

1560. Transport of Lignocericyl Coenzyme A from Cytosol to Peroxisome.
   ATP [cytosol] + H2O [cytosol] + tetracosanoyl-CoA [cytosol] => ADP [cytosol] + H+ [cytosol] + Pi [cytosol] + tetracosanoyl-CoA [peroxisome]
   Genes: ABCD1 and ABCD2
   Evidence: PMID 17039367, 11248239, 18854420

1561. MAR00396
   linoleate [extracellular] => linoleate [cytosol]
   Genes: SLC27A6 or FABP3 or SLC27A1 or CD36 or SLC27A3 or FABP2 or FABP1 or FABP7 or FABP5 or SLC27A4 or FABP6 or FABP4 or FABP12 or FABP9
   Evidence: PMID 12883891, 12856180, 11023036, 1554704, 18021224, 4553030, 793184, 8725559, 8781017, 12739169 Closed in the default model.

1562. MAR00399
   ATP [cytosol] + H2O [cytosol] + linoleate [cytosol] => ADP [cytosol] + H+ [cytosol] + linoleate [extracellular] + Pi [cytosol]
   Genes: ABCA1
   Evidence: PMID 16858612

1563. Uptake of Linoleic Acid
   ATP [cytosol] + CoA [cytosol] + linoleate [extracellular] => AMP [cytosol] + linoleoyl-CoA [cytosol] + PPi [cytosol]
   Genes: SLC27A4
   Evidence: PMID 10518211, 20086080, 12856180, 26635907 Closed in the default model.

1564. MAR03013
   ATP [cytosol] + H2O [cytosol] + linoleoyl-CoA [cytosol] => ADP [cytosol] + H+ [cytosol] + linoleoyl-CoA [peroxisome] + Pi [cytosol]
   Genes: IDH3G or PDZD4 or ABCD1 or SLC6A8 or PNCK or DUSP9 or SSR4 or SRPK3 or BCAP31 or PLXNB3 or L1CAM
   Evidence: PMID 18619829

1565. Transport Reaction, EC 2.3.1.15
   linoleoyl-CoA [cytosol] <=> linoleoyl-CoA [endoplasmic reticulum]
   Evidence: PMID 17466261

1566. MAR00236
   margaric acid [extracellular] => margaric acid [cytosol]
   Genes: SLC27A6 or FABP3 or SLC27A1 or CD36 or SLC27A3 or FABP2 or FABP1 or FABP7 or FABP5 or SLC27A4 or FABP6 or FABP4 or FABP12 or FABP9

1567. MAR00239
   ATP [cytosol] + H2O [cytosol] + margaric acid [cytosol] => ADP [cytosol] + H+ [cytosol] + margaric acid [extracellular] + Pi [cytosol]
   Genes: ABCA1 Closed in the default model.

1568. MAR00304
   mead acid [extracellular] => mead acid [cytosol]
   Genes: SLC27A6 or FABP3 or SLC27A1 or CD36 or SLC27A3 or FABP2 or FABP1 or FABP7 or FABP5 or SLC27A4 or FABP6 or FABP4 or FABP12 or FABP9

1569. MAR00307
   ATP [cytosol] + H2O [cytosol] + mead acid [cytosol] => ADP [cytosol] + H+ [cytosol] + mead acid [extracellular] + Pi [cytosol]
   Genes: ABCA1 Closed in the default model.

1570. MAR00195
   myristic acid [extracellular] => myristic acid [cytosol]
   Genes: SLC27A6 or FABP3 or SLC27A1 or CD36 or SLC27A3 or FABP2 or FABP1 or FABP7 or FABP5 or SLC27A4 or FABP6 or FABP4 or FABP12 or FABP9
   Evidence: PMID 12856180, 12883891, 11023036, 1554704, 18021224, 4553030, 793184, 8725559, 8781017, 12739169 Closed in the default model.

1571. MAR00198
   ATP [cytosol] + H2O [cytosol] + myristic acid [cytosol] => ADP [cytosol] + H+ [cytosol] + myristic acid [extracellular] + Pi [cytosol]
   Genes: ABCA1
   Evidence: PMID 16858612 Closed in the default model.

1572. Uptake of Hexadecanoate
   ATP [cytosol] + CoA [cytosol] + myristic acid [extracellular] => AMP [cytosol] + myristoyl-CoA [cytosol] + PPi [cytosol]
   Evidence: PMID 10518211, 20086080, 12856180, 26635907

1573. MAR00017
   SMCFA-blood-pool => 0.125 butyrate + 0.125 decanoic acid + 0.125 heptylic acid + 0.125 hexanoic acid + 0.125 nonanoic acid + 0.125 octanoic acid + 0.125 undecylic acid + 0.125 valeric acid  (extracellular) Closed in the default model.

1574. MAR00179
   decanoic acid [extracellular] <=> decanoic acid [cytosol]
   Genes: SLC27A6 or FABP3 or SLC27A1 or CD36 or SLC27A3 or FABP2 or FABP1 or FABP7 or FABP5 or SLC27A4 or FABP6 or FABP4 or FABP12 or FABP9
   Evidence: PMID 12856180, 12883891, 11023036, 1554704, 18021224, 4553030, 793184, 8725559, 8781017, 12739169

1575. ATP-Binding Cassette (ABC) Tcdb:3.A.1.211.1, EC 1.3.1.27
   ATP [cytosol] + decanoic acid [cytosol] + H2O [cytosol] => ADP [cytosol] + decanoic acid [extracellular] + H+ [cytosol] + Pi [cytosol]
   Genes: ABCA1
   Evidence: PMID 16858612 Closed in the default model.

1576. MAR00170
   heptylic acid [extracellular] => heptylic acid [cytosol]
   Genes: SLC27A6 or FABP3 or SLC27A1 or CD36 or SLC27A3 or FABP2 or FABP1 or FABP7 or FABP5 or SLC27A4 or FABP6 or FABP4 or FABP12 or FABP9 Closed in the default model.

1577. MAR00167
   hexanoic acid [extracellular] <=> hexanoic acid [cytosol]
   Genes: SLC27A6 or FABP3 or SLC27A1 or CD36 or SLC27A3 or FABP2 or FABP1 or FABP7 or FABP5 or SLC27A4 or FABP6 or FABP4 or FABP12 or FABP9

1578. MAR00176
   nonanoic acid [extracellular] <=> nonanoic acid [cytosol]
   Genes: SLC27A6 or FABP3 or SLC27A1 or CD36 or SLC27A3 or FABP2 or FABP1 or FABP7 or FABP5 or SLC27A4 or FABP6 or FABP4 or FABP12 or FABP9

1579. MAR00173
   octanoic acid [extracellular] <=> octanoic acid [cytosol]
   Genes: SLC27A6 or FABP3 or SLC27A1 or CD36 or SLC27A3 or FABP2 or FABP1 or FABP7 or FABP5 or SLC27A4 or FABP6 or FABP4 or FABP12 or FABP9

1580. MAR00183
   undecylic acid [extracellular] => undecylic acid [cytosol]
   Genes: SLC27A6 or FABP3 or SLC27A1 or CD36 or SLC27A3 or FABP2 or FABP1 or FABP7 or FABP5 or SLC27A4 or FABP6 or FABP4 or FABP12 or FABP9 Closed in the default model.

1581. MAR00164
   valeric acid [extracellular] <=> valeric acid [cytosol]
   Genes: SLC27A6 or FABP3 or SLC27A1 or CD36 or SLC27A3 or FABP2 or FABP1 or FABP7 or FABP5 or SLC27A4 or FABP6 or FABP4 or FABP12 or FABP9

1582. MAR00440
   phytanic acid [extracellular] => phytanic acid [cytosol]

1583. MAR03478
   phytanic acid [cytosol] => phytanic acid [peroxisome]

1584. MAR00470
   ATP [cytosol] + bile-PC pool [cytosol] + H2O [cytosol] => ADP [cytosol] + bile-PC pool [extracellular] + H+ [cytosol] + Pi [cytosol]
   Genes: ABCB4
   Evidence: PMID 12663868, 16622704, 17404808 Closed in the default model.

1585. MAR00770
   glucosylceramide pool [cytosol] <=> glucosylceramide pool [extracellular]
   Genes: GLTP

1586. Endocytosis of Glucosylceramide
   ATP [Golgi apparatus] + glucosylceramide pool [extracellular] + H2O [Golgi apparatus] => ADP [Golgi apparatus] + glucosylceramide pool [Golgi apparatus] + H+ [Golgi apparatus] + Pi [Golgi apparatus] Closed in the default model.

1587. MAR08146
   glucosylceramide pool [cytosol] <=> glucosylceramide pool [Golgi apparatus]
   Genes: CERT1

1588. Vesicle Transport of Glucosylceramide from Golgi to Extracellular
   glucosylceramide pool [Golgi apparatus] => glucosylceramide pool [extracellular]

1589. Endocytosis of Glucosylceramide
   ATP [lysosome] + glucosylceramide pool [extracellular] + H2O [lysosome] => ADP [lysosome] + glucosylceramide pool [lysosome] + H+ [lysosome] + Pi [lysosome] Closed in the default model.

1590. MAR00769
   glucosylceramide pool [cytosol] <=> glucosylceramide pool [lysosome]

1591. MAR00782
   sphingosine-1-phosphate [cytosol] <=> sphingosine-1-phosphate [extracellular]

1592. MAR03858
   D-lactate [extracellular] + H+ [extracellular] => D-lactate [cytosol] + H+ [cytosol]
   Genes: SLC16A8 or SLC16A6 or SLC16A7 or SLC16A3 or SLC16A1 or SLC16A4 or SLC16A5

1593. MAR08513
   D-lactate [cytosol] + H+ [cytosol] <=> D-lactate [mitochondria] + H+ [mitochondria]
   Genes: SLC16A1

1594. MAR03959
   O2- [cytosol] => O2- [extracellular] Closed in the default model.

1595. MAR03964
   ATP + H2O => ADP + H+ + Pi  (cytosol) Closed in the default model.

1596. MAR04062
   pyridoxal [cytosol] <=> pyridoxal [extracellular]
   Evidence: PMID 14977409, 4469603

1597. MAR04063
   pyridoxal-phosphate [cytosol] <=> pyridoxal-phosphate [extracellular]
   Evidence: PMID 14977409

1598. MAR04249
   xanthurenate [cytosol] <=> xanthurenate [extracellular]
   Evidence: PMID 18124509, 6027578

1599. MAR04432
   methylimidazoleacetic acid [cytosol] <=> methylimidazoleacetic acid [extracellular]

1600. MAR04847
   adenine [cytosol] => adenine [extracellular]
   Genes: SLC29A2
   Evidence: PMID 12838422, 168203, 3728675, 8438778, 12006583, 14747464, 16595656, 17187757, 17279066, 6778226, 7479738, 7419607, 1260500 Closed in the default model.

1601. MAR04848
   hypoxanthine [cytosol] <=> hypoxanthine [extracellular]
   Genes: SLC29A2
   Evidence: PMID 12838422, 168203, 3728675, 8438778, 12006583, 14747464, 16595656, 17187757, 17279066, 6778226, 7479738, 7419607, 1260500

1602. MAR04873
   NH3 [cytosol] => NH3 [extracellular]
   Genes: RHAG
   Evidence: PMID 3888072 Closed in the default model.

1603. MAR04882
   uracil [cytosol] <=> uracil [extracellular]
   Genes: SLC29A2
   Evidence: PMID 12838422, 168203, 3728675, 8438778, 12006583, 14747464, 16595656, 17187757, 17279066, 6778226, 7479738, 7419607, 1260500

1604. MAR04885
   H2O [cytosol] => H2O [extracellular]
   Genes: AQP6 or SLC5A1 or AQP8 or AQP10 or AQP5 or AQP7 or AQP3 or AQP2 or AQP4 or AQP1 or AQP7B
   Evidence: PMID 3888072, 4684694 Closed in the default model.

1605. MAR04896
   O2 [cytosol] <=> O2 [extracellular]

1606. MAR04910
   3 Na+ [extracellular] + Pi [extracellular] => 3 Na+ [cytosol] + Pi [cytosol]
   Genes: SLC17A2 or SLC17A3 or SLC17A1 or SLC34A1 or SLC17A4 or SLC34A2
   Evidence: PMID 12750889, 12759754, 12806205, 12811560 Closed in the default model.

1607. MAR04911
   3 Na+ [extracellular] + 2 Pi [extracellular] => 3 Na+ [cytosol] + 2 Pi [cytosol]
   Genes: SLC20A1 or SLC20A2

1608. MAR04912
   2 Na+ [extracellular] + Pi [extracellular] => 2 Na+ [cytosol] + Pi [cytosol]
   Genes: SLC20A1 or SLC20A2 or SLC34A3

1609. MAR04919
   CO2 [cytosol] <=> CO2 [extracellular]
   Evidence: PMID 3888072, 911815

1610. MAR04938
   3 Na+ [extracellular] + succinate [extracellular] => 3 Na+ [cytosol] + succinate [cytosol]
   Genes: SLC13A3
   Evidence: PMID 12739168, 12915942 Closed in the default model.

1611. MAR04939
   2 Na+ [extracellular] + succinate [extracellular] => 2 Na+ [cytosol] + succinate [cytosol]
   Genes: SLC13A2

1612. MAR04947
   UTP [cytosol] <=> UTP [extracellular]
   Evidence: PMID 179827, 9305892

1613. MAR04948
   acetaldehyde [cytosol] <=> acetaldehyde [extracellular]

1614. MAR04949
   urea [cytosol] <=> urea [extracellular]
   Genes: AQP9 or SLC14A2 or SLC14A1
   Evidence: PMID 10505683, 10747366, 11546670, 12571750, 12856182, 8514890, 9124577

1615. MAR04969
   nicotinamide [cytosol] <=> nicotinamide [extracellular]
   Evidence: PMID 17928533

1616. MAR04980
   thymine [cytosol] <=> thymine [extracellular]
   Genes: SLC29A2
   Evidence: PMID 12838422, 168203, 3728675, 8438778, 12006583, 14747464, 16595656, 17187757, 17279066, 6778226, 7479738, 7419607, 1260500

1617. MAR04985
   guanine [cytosol] => guanine [extracellular]
   Genes: SLC29A2
   Evidence: PMID 12838422, 168203, 3728675, 8438778, 12006583, 14747464, 16595656, 17187757, 17279066, 6778226, 7479738, 7419607, 1260500 Closed in the default model.

1618. MAR04990
   H2S [cytosol] <=> H2S [extracellular]

1619. MAR04993
   pyridoxine [cytosol] <=> pyridoxine [extracellular]
   Evidence: PMID 14977409

1620. MAR04994
   spermidine [cytosol] <=> spermidine [extracellular]
   Genes: SLC22A1
   Evidence: PMID 1526979

1621. MAR04996
   glucosamine [extracellular] => glucosamine [cytosol]
   Genes: SLC2A1 or SLC2A2 or SLC2A4
   Evidence: PMID 12750891

1622. MAR05000
   ethanol [cytosol] <=> ethanol [extracellular]

1623. MAR05002
   ribitol [cytosol] <=> ribitol [extracellular]
   Evidence: PMID 15234337

1624. MAR05005
   bilirubin [extracellular] + Na+ [extracellular] => bilirubin [cytosol] + Na+ [cytosol]
   Genes: CP
   Evidence: PMID 11023036, 1554704, 18021224, 4553030, 8725559 Closed in the default model.

1625. MAR05009
   NO [cytosol] <=> NO [extracellular]

1626. MAR05010
   pyridoxamine [cytosol] <=> pyridoxamine [extracellular]
   Evidence: PMID 14977409

1627. MAR05011
   methylglyoxal [cytosol] <=> methylglyoxal [extracellular]

1628. MAR05020
   D-3-amino-isobutanoate [cytosol] => D-3-amino-isobutanoate [extracellular]

1629. MAR05023
   NH4+ [cytosol] => NH4+ [extracellular]
   Genes: RHAG Closed in the default model.

1630. MAR05198
   albumin [cytosol] => albumin [extracellular]
   Evidence: PMID 15843442, 2396980, 3578517, 9160046 Closed in the default model.

1631. MAR05197
   albumin [extracellular] => albumin [lysosome]
   Evidence: PMID 15843442, 2396980, 3578517, 9160046 Closed in the default model.

1632. MAR05200
   antichymotrypsin [cytosol] => antichymotrypsin [extracellular] Closed in the default model.

1633. MAR05199
   antichymotrypsin [extracellular] => antichymotrypsin [lysosome] Closed in the default model.

1634. MAR05202
   antitrypsin [cytosol] <=> antitrypsin [extracellular]
   Evidence: PMID 12023832, 15843442, 2396980, 3578517, 7544533, 9160046

1635. MAR05201
   antitrypsin [extracellular] => antitrypsin [lysosome]
   Evidence: PMID 12023832, 15843442, 2396980, 3578517, 7544533, 9160046 Closed in the default model.

1636. MAR05206
   apoA1 [cytosol] <=> apoA1 [extracellular]
   Evidence: PMID 15976321, 16680030

1637. MAR05204
   apoA1 [extracellular] => apoA1 [lysosome]
   Evidence: PMID 12006608 Closed in the default model.

1638. MAR05213
   fibrinogen [cytosol] => fibrinogen [extracellular]
   Evidence: PMID 10766195, 11460506, 18676163, 2695254 Closed in the default model.

1639. MAR05212
   fibrinogen [extracellular] => fibrinogen [lysosome]
   Evidence: PMID 10766195, 11460506, 18676163, 2695254 Closed in the default model.

1640. MAR05215
   haptoglobin [cytosol] => haptoglobin [extracellular] Closed in the default model.

1641. MAR05214
   haptoglobin [extracellular] => haptoglobin [lysosome] Closed in the default model.

1642. MAR05216
   plasminogen [cytosol] => plasminogen [extracellular] Closed in the default model.

1643. MAR05217
   plasminogen [extracellular] => plasminogen [lysosome] Closed in the default model.

1644. MAR05219
   prothrombin [cytosol] => prothrombin [extracellular] Closed in the default model.

1645. MAR05218
   prothrombin [extracellular] => prothrombin [lysosome] Closed in the default model.

1646. MAR05221
   MAM00186c [cytosol] <=> MAM00186s [extracellular]

1647. MAR05220
   MAM00186s [extracellular] => MAM00186l [lysosome] Closed in the default model.

1648. MAR05231
   LPL [cytosol] => LPL [extracellular] Closed in the default model.

1649. MAR05232
   HDL remnant [extracellular] => HDL remnant [lysosome] Closed in the default model.

1650. MAR05236
   HDL [endoplasmic reticulum] => HDL [extracellular] Closed in the default model.

1651. MAR05237
   LDL remnant [extracellular] => LDL remnant [lysosome]

1652. MAR05240
   LDL [endoplasmic reticulum] => LDL [extracellular] Closed in the default model.

1653. MAR05246
   chylomicron remnant [extracellular] => chylomicron remnant [lysosome]
   Genes: LDLR Closed in the default model.

1654. MAR05295, EC 3.6.3.9
   ATP [cytosol] + H2O [cytosol] + K+ [extracellular] + Na+ [cytosol] => ADP [cytosol] + H+ [cytosol] + K+ [cytosol] + Na+ [extracellular] + Pi [cytosol]
   Genes: (ATP1B4 and FXYD2 and ATP1A1) or (ATP1A2 and ATP1B2 and FXYD2) or (ATP1A2 and ATP1B3 and FXYD2) or (ATP1B4 and ATP1A3 and FXYD2) or (ATP1A3 and FXYD2 and ATP1B1) or (ATP1A3 and ATP1B2 and FXYD2) or (ATP1B3 and ATP1A3 and FXYD2) or (ATP1B4 and ATP1A4 and FXYD2) or (ATP1A4 and FXYD2 and ATP1B1) or (ATP1B2 and ATP1A4 and FXYD2) or (ATP1B3 and ATP1A4 and FXYD2) or (FXYD2 and ATP1B1 and ATP1A1) or (ATP1B2 and FXYD2 and ATP1A1) or (ATP1B3 and FXYD2 and ATP1A1) or (ATP1A2 and ATP1B4 and FXYD2) or (ATP1A2 and FXYD2 and ATP1B1)
   Evidence: PMID 2835623, 6258180 Closed in the default model.

1655. MAR05296
   methanol [cytosol] <=> methanol [extracellular]

1656. MAR05303
   ATP [cytosol] <=> ATP [extracellular]
   Evidence: PMID 10913128, 11147574, 11557556, 12269403, 14613890, 15210701, 15958381, 17124168, 179827, 18697206, 3031070, 3244197, 9305892

1657. MAR05413
   H+ [extracellular] + Pi [extracellular] => H+ [cytosol] + Pi [cytosol]
   Genes: SLC20A1 or SLC20A2

1658. MAR05429
   ATP [cytosol] + H2O [cytosol] + 2 K+ [extracellular] + 3 Na+ [cytosol] => ADP [cytosol] + H+ [cytosol] + 2 K+ [cytosol] + 3 Na+ [extracellular] + Pi [cytosol]
   Genes: (ATP1B4 and FXYD2 and ATP1A1) or (ATP1A2 and ATP1B2 and FXYD2) or (ATP1A2 and ATP1B3 and FXYD2) or (ATP1B4 and ATP1A3 and FXYD2) or (ATP1A3 and FXYD2 and ATP1B1) or (ATP1A3 and ATP1B2 and FXYD2) or (ATP1B3 and ATP1A3 and FXYD2) or (ATP1B4 and ATP1A4 and FXYD2) or (ATP1A4 and FXYD2 and ATP1B1) or (ATP1B2 and ATP1A4 and FXYD2) or (ATP1B3 and ATP1A4 and FXYD2) or (FXYD2 and ATP1B1 and ATP1A1) or (ATP1B2 and FXYD2 and ATP1A1) or (ATP1B3 and FXYD2 and ATP1A1) or (ATP1A2 and ATP1B4 and FXYD2) or (ATP1A2 and FXYD2 and ATP1B1) Closed in the default model.

1659. MAR05430
   H+ [cytosol] + Na+ [extracellular] => H+ [extracellular] + Na+ [cytosol]
   Genes: SLC9A3 or SLC9A1 or SLC9A2 or SLC9A5 or SLC9A4 or SLC9A9 Closed in the default model.

1660. MAR05433
   K+ [cytosol] => K+ [extracellular]
   Genes: (ABCC8 and KCNJ8) or (ABCC9 and KCNJ8) or (ABCC8 and KCNJ11) or (ABCC9 and KCNJ11) Closed in the default model.

1661. MAR05435
   2 Na+ [extracellular] + taurolithocholate [extracellular] => 2 Na+ [cytosol] + taurolithocholate [cytosol]
   Genes: SLC10A1 or SLC10A2
   Evidence: PMID 11076396, 11819755, 17404808, 6384004 Closed in the default model.

1662. MAR05436
   glycolithocholate [extracellular] + 2 Na+ [extracellular] => glycolithocholate [cytosol] + 2 Na+ [cytosol]
   Genes: SLC10A1 or SLC10A2
   Evidence: PMID 11076396, 11819755, 17404808, 6384004 Closed in the default model.

1663. MAR05437
   2 Na+ [extracellular] + tauroursodeoxycholate [extracellular] => 2 Na+ [cytosol] + tauroursodeoxycholate [cytosol]
   Genes: SLC10A1 or SLC10A2
   Evidence: PMID 11076396, 11819755, 17404808, 6384004 Closed in the default model.

1664. MAR05438
   glycoursodeoxycholate [extracellular] + 2 Na+ [extracellular] => glycoursodeoxycholate [cytosol] + 2 Na+ [cytosol]
   Genes: SLC10A1 or SLC10A2
   Evidence: PMID 11076396, 11819755, 17404808, 6384004 Closed in the default model.

1665. MAR05440
   bilirubin [extracellular] => bilirubin [cytosol]
   Evidence: PMID 12883891, 12856180, 11023036, 1554704, 18021224, 4553030, 793184, 8725559, 8781017, 12739169 Closed in the default model.

1666. MAR05993
   citrate [extracellular] + H+ [extracellular] => citrate [cytosol] + H+ [cytosol]

1667. MAR05994
   citrate [extracellular] + Na+ [extracellular] => citrate [cytosol] + Na+ [cytosol]
   Genes: SLC13A2 or SLC13A5 Closed in the default model.

1668. MAR05995
   citrate [extracellular] + 2 Na+ [extracellular] => citrate [cytosol] + 2 Na+ [cytosol]
   Genes: SLC13A2 Closed in the default model.

1669. MAR05996
   citrate [extracellular] + 3 Na+ [extracellular] => citrate [cytosol] + 3 Na+ [cytosol]
   Genes: SLC7A6 or SLC13A3
   Evidence: PMID 12739168, 12915942 Closed in the default model.

1670. MAR05997
   citrate [extracellular] + 4 Na+ [extracellular] => citrate [cytosol] + 4 Na+ [cytosol]
   Genes: SLC13A5
   Evidence: PMID 12915942 Closed in the default model.

1671. MAR06057
   Na+ [extracellular] + Pi [extracellular] => Na+ [cytosol] + Pi [cytosol]
   Genes: SLC17A1
   Evidence: PMID 12811560 Closed in the default model.

1672. MAR06247
   prostaglandin F2alpha [extracellular] => prostaglandin F2alpha [cytosol]
   Genes: SLC22A2 or SLC22A3 or SLCO2A1 or SLC22A1
   Evidence: PMID 12883891, 12856180, 11023036, 1554704, 18021224, 4553030, 793184, 8725559, 8781017, 12739169 Closed in the default model.

1673. MAR06252
   20-hydroxy-arachidonate [cytosol] => 20-hydroxy-arachidonate [extracellular]
   Evidence: PMID 12883891, 12856180, 11023036, 1554704, 18021224, 4553030, 793184, 8725559, 8781017, 12739169 Closed in the default model.

1674. MAR06266
   prostaglandin D2 [extracellular] => prostaglandin D2 [cytosol]
   Genes: SLCO2A1
   Evidence: PMID 12883891, 12856180, 11023036, 1554704, 18021224, 4553030, 793184, 8725559, 8781017, 12739169

1675. MAR06406
   ATP [cytosol] + H2O [cytosol] + lipoic acid [extracellular] + 2 Na+ [extracellular] => ADP [cytosol] + H+ [cytosol] + lipoic acid [cytosol] + 2 Na+ [cytosol] + Pi [cytosol]
   Genes: SLC5A6
   Evidence: PMID 16415531

1676. MAR06424
   alpha-tocotrienol [cytosol] <=> alpha-tocotrienol [extracellular]

1677. MAR06439
   gamma-tocotrienol [extracellular] => gamma-tocotrienol [cytosol]

1678. MAR06440
   gamma-tocotrienol [cytosol] => gamma-tocotrienol [endoplasmic reticulum] Closed in the default model.

1679. MAR06462
   gamma-tocopherol [cytosol] <=> gamma-tocopherol [extracellular]

1680. MAR06474
   alpha-tocopherol [cytosol] <=> alpha-tocopherol [extracellular]
   Genes: NPC1L1 and SCARB1

1681. MAR06512
   FAD [cytosol] <=> FAD [extracellular]
   Genes: MTREX or PHPT1 or MTMR1 or PLPP1 or TRNT1 or MTMR2 or SGPP1 or MTMR6 or PLPP2 or PLPP3 or SGPP2
   Evidence: PMID 14977409, 17466261

1682. MAR06516
   hydrogen-cyanide [cytosol] <=> hydrogen-cyanide [extracellular]

1683. MAR06628
   retinol [extracellular] => retinol [cytosol]
   Genes: (RBP1 and STRA6 and RBP4) or (RBP2 and STRA6 and RBP4)

1684. MAR06629
   retinol [cytosol] <=> retinol [endoplasmic reticulum]

1685. MAR07109
   benzo[a]pyrene [extracellular] => benzo[a]pyrene [cytosol] Closed in the default model.

1686. MAR07111
   naphthalene [extracellular] => naphthalene [cytosol] Closed in the default model.

1687. MAR07113
   aflatoxin B1 [extracellular] => aflatoxin B1 [cytosol] Closed in the default model.

1688. MAR07115
   trichloroethene [extracellular] => trichloroethene [cytosol] Closed in the default model.

1689. MAR07117
   bromobenzene [extracellular] => bromobenzene [cytosol] Closed in the default model.

1690. MAR07119
   7,12-dimethylbenz[a]anthracene [extracellular] => 7,12-dimethylbenz[a]anthracene [cytosol] Closed in the default model.

1691. MAR07121
   4-(n-nitrosomethylamino)-1-(3-pyridyl)-1-butanone [extracellular] => 4-(n-nitrosomethylamino)-1-(3-pyridyl)-1-butanone [cytosol]

1692. MAR07123
   1-nitronaphthalene [extracellular] => 1-nitronaphthalene [cytosol] Closed in the default model.

1693. MAR07125
   1,1-dichloroethylene [extracellular] => 1,1-dichloroethylene [cytosol] Closed in the default model.

1694. MAR07127
   1,2-dibromoethane [extracellular] => 1,2-dibromoethane [cytosol] Closed in the default model.

1695. MAR07223
   heparan sulfate proteoglycan [Golgi apparatus] => heparan sulfate proteoglycan [extracellular]

1696. MAR07224
   heparan sulfate proteoglycan [extracellular] => heparan sulfate proteoglycan [lysosome]

1697. MAR07253
   xylitol [cytosol] <=> xylitol [extracellular]

1698. MAR07372
   keratan sulfate I [Golgi apparatus] => keratan sulfate I [extracellular] Closed in the default model.

1699. MAR07374
   keratan sulfate I [extracellular] => keratan sulfate I [lysosome]

1700. MAR07453
   keratan sulfate II (core 2-linked) [Golgi apparatus] => keratan sulfate II (core 2-linked) [extracellular] Closed in the default model.

1701. MAR07454
   keratan sulfate II (core 2-linked) [extracellular] => keratan sulfate II (core 2-linked) [lysosome]

1702. MAR07482
   keratan sulfate II (core 4-linked) [Golgi apparatus] => keratan sulfate II (core 4-linked) [extracellular] Closed in the default model.

1703. MAR07483
   keratan sulfate II (core 4-linked) [extracellular] => keratan sulfate II (core 4-linked) [lysosome]

1704. MAR07499
   chondroitin sulfate A (GalNAc4S-GlcA) proteoglycan [Golgi apparatus] => chondroitin sulfate A (GalNAc4S-GlcA) proteoglycan [extracellular]
   Genes: SLC29A2 Closed in the default model.

1705. MAR07500
   chondroitin sulfate A (GalNAc4S-GlcA) proteoglycan [extracellular] => chondroitin sulfate A (GalNAc4S-GlcA) proteoglycan [lysosome]

1706. MAR07511
   chondroitin sulfate B - dermatan sulfate (IdoA2S-GalNAc4S) proteoglycan [Golgi apparatus] => chondroitin sulfate B - dermatan sulfate (IdoA2S-GalNAc4S) proteoglycan [extracellular]

1707. MAR07512
   chondroitin sulfate B - dermatan sulfate (IdoA2S-GalNAc4S) proteoglycan [extracellular] => chondroitin sulfate B - dermatan sulfate (IdoA2S-GalNAc4S) proteoglycan [lysosome]

1708. MAR07523
   chondroitin sulfate C (GalNAc6S-GlcA) proteoglycan [Golgi apparatus] => chondroitin sulfate C (GalNAc6S-GlcA) proteoglycan [extracellular] Closed in the default model.